Peptide metabolism in Escherichia coli PA25
Subsystem of AGORA2 Escherichia coli PA25, a genome-scale metabolic model of Escherichia coli PA25, version 2.01. It holds 18 reactions and 9 genes.

1. Hydrolysis of L-alanyl-L-aspartate, EC 3.4.11.23
   L-alanyl-L-aspartate + H2O <-> L-alanine + L-aspartate  (cytosol)
   Genes: ECPA25_RS00170 or ECPA25_RS01610 or ECPA25_RS11020 or ECPA25_RS20955 or ECPA25_RS24575 or (ECPA25_RS28870 or ECPA25_RS28875) or ECPA25_RS10375 or (ECPA25_RS28875 or ECPA25_RS01365 or ECPA25_RS28870)

2. Hydrolysis of L-alanyl-L-glutamine, EC 3.4.11.23
   L-alanyl-L-glutamine + H2O <-> L-alanine + L-glutamine  (cytosol)
   Genes: ECPA25_RS00170 or ECPA25_RS01610 or ECPA25_RS11020 or ECPA25_RS20955 or ECPA25_RS24575 or (ECPA25_RS28870 or ECPA25_RS28875) or ECPA25_RS10375 or (ECPA25_RS01365 or ECPA25_RS28875 or ECPA25_RS28870)

3. Hydrolysis of L-alanyl-L-glutamate, EC 3.4.11.23
   L-alanyl-L-glutamate + H2O <-> L-alanine + L-glutamate  (cytosol)
   Genes: ECPA25_RS00170 or ECPA25_RS01610 or ECPA25_RS11020 or ECPA25_RS20955 or ECPA25_RS24575 or (ECPA25_RS28875 or ECPA25_RS28870) or ECPA25_RS10375 or (ECPA25_RS28875 or ECPA25_RS01365 or ECPA25_RS28870)

4. Hydrolysis of L-alanylglycine, EC 3.4.11.23
   L-alanylglycine + H2O <-> L-alanine + Glycine  (cytosol)
   Genes: ECPA25_RS00170 or ECPA25_RS01610 or ECPA25_RS11020 or ECPA25_RS20955 or ECPA25_RS24575 or (ECPA25_RS28875 or ECPA25_RS28870) or ECPA25_RS10375 or (ECPA25_RS01365 or ECPA25_RS28875 or ECPA25_RS28870)

5. Hydrolysis of L-alanyl-L-histidine, EC 3.4.11.23
   L-alanyl-L-histidine + H2O <-> L-alanine + L-histidine  (cytosol)
   Genes: ECPA25_RS00170 or ECPA25_RS01610 or ECPA25_RS11020 or ECPA25_RS20955 or ECPA25_RS24575 or (ECPA25_RS28875 or ECPA25_RS28870) or ECPA25_RS10375 or (ECPA25_RS01365 or ECPA25_RS28875 or ECPA25_RS28870)

6. Hydrolysis of L-alanyl-L-leucine, EC 3.4.11.23
   L-alanyl-L-leucine + H2O <-> L-alanine + L-leucine  (cytosol)
   Genes: ECPA25_RS00170 or ECPA25_RS01610 or ECPA25_RS11020 or ECPA25_RS20955 or ECPA25_RS24575 or (ECPA25_RS28870 or ECPA25_RS28875) or ECPA25_RS10375 or (ECPA25_RS28870 or ECPA25_RS01365 or ECPA25_RS28875)

7. Hydrolysis of L-alanyl-L-threonine, EC 3.4.11.23
   L-alanyl-L-threonine + H2O <-> L-alanine + L-threonine  (cytosol)
   Genes: ECPA25_RS00170 or ECPA25_RS01610 or ECPA25_RS11020 or ECPA25_RS20955 or ECPA25_RS24575 or (ECPA25_RS28875 or ECPA25_RS28870) or ECPA25_RS10375 or (ECPA25_RS28870 or ECPA25_RS01365 or ECPA25_RS28875)

8. Hydrolysis of L-methionyl-L-alanine, EC 3.4.11.23
   H2O + L-methionyl-L-alanine <-> L-alanine + L-methionine  (cytosol)
   Genes: ECPA25_RS00170 or ECPA25_RS01610 or ECPA25_RS11020 or ECPA25_RS20955 or ECPA25_RS24575 or (ECPA25_RS28875 or ECPA25_RS28870) or ECPA25_RS10375 or (ECPA25_RS28875 or ECPA25_RS01365 or ECPA25_RS28870)

9. Hydrolysis of Glycyl-L-methionine, EC 3.4.11.23
   Glycyl-L-methionine + H2O <-> Glycine + L-methionine  (cytosol)
   Genes: ECPA25_RS00170 or ECPA25_RS01610 or ECPA25_RS11020 or ECPA25_RS20955 or ECPA25_RS24575 or (ECPA25_RS28875 or ECPA25_RS28870) or ECPA25_RS10375 or (ECPA25_RS28870 or ECPA25_RS01365 or ECPA25_RS28875)

10. Hydrolysis of Glycyl-L-asparagine, EC 3.4.11.23
   Glycyl-L-asparagine + H2O <-> L-asparagine + Glycine  (cytosol)
   Genes: ECPA25_RS00170 or ECPA25_RS01610 or ECPA25_RS11020 or ECPA25_RS20955 or ECPA25_RS24575 or (ECPA25_RS28875 or ECPA25_RS28870) or ECPA25_RS10375 or (ECPA25_RS28870 or ECPA25_RS01365 or ECPA25_RS28875)

11. Hydrolysis of Glycyl-L-aspartate, EC 3.4.11.23
   Glycyl-L-aspartate + H2O <-> L-aspartate + Glycine  (cytosol)
   Genes: ECPA25_RS00170 or ECPA25_RS01610 or ECPA25_RS11020 or ECPA25_RS20955 or ECPA25_RS24575 or (ECPA25_RS28870 or ECPA25_RS28875) or ECPA25_RS10375 or (ECPA25_RS28870 or ECPA25_RS01365 or ECPA25_RS28875)

12. Hydrolysis of Glycyl-L-glutamine, EC 3.4.11.23
   Glycyl-L-glutamine + H2O <-> L-glutamine + Glycine  (cytosol)
   Genes: ECPA25_RS00170 or ECPA25_RS01610 or ECPA25_RS11020 or ECPA25_RS20955 or ECPA25_RS24575 or (ECPA25_RS28870 or ECPA25_RS28875) or ECPA25_RS10375 or (ECPA25_RS01365 or ECPA25_RS28875 or ECPA25_RS28870)

13. Hydrolysis of Glycyl-L-glutamate, EC 3.4.11.23
   Glycyl-L-glutamate + H2O <-> L-glutamate + Glycine  (cytosol)
   Genes: ECPA25_RS00170 or ECPA25_RS01610 or ECPA25_RS11020 or ECPA25_RS20955 or ECPA25_RS24575 or (ECPA25_RS28875 or ECPA25_RS28870) or ECPA25_RS10375 or (ECPA25_RS28870 or ECPA25_RS28875 or ECPA25_RS01365)

14. Hydrolysis of Glycylleucine, EC 3.4.11.2
   Glycylleucine + H2O <-> Glycine + L-leucine  (cytosol)
   Genes: ECPA25_RS00170 or ECPA25_RS01610 or ECPA25_RS11020 or ECPA25_RS20955 or ECPA25_RS24575 or (ECPA25_RS28870 or ECPA25_RS28875) or ECPA25_RS10375 or (ECPA25_RS28870 or ECPA25_RS01365 or ECPA25_RS28875)

15. Hydrolysis of Glycylphenylalanine, EC 3.4.11.2
   Glycylphenylalanine + H2O <-> Glycine + L-phenylalanine  (cytosol)
   Genes: ECPA25_RS00170 or ECPA25_RS01610 or ECPA25_RS11020 or ECPA25_RS20955 or ECPA25_RS24575 or (ECPA25_RS28875 or ECPA25_RS28870) or ECPA25_RS10375 or (ECPA25_RS28870 or ECPA25_RS01365 or ECPA25_RS28875)

16. Hydrolysis of Prolylglycine, EC 3.4.13.18
   Glycylproline + H2O <-> Glycine + L-proline  (cytosol)
   Genes: ECPA25_RS00170 or ECPA25_RS01610 or ECPA25_RS11020 or ECPA25_RS20955 or ECPA25_RS24575 or (ECPA25_RS28870 or ECPA25_RS28875) or ECPA25_RS10375 or (ECPA25_RS28870 or ECPA25_RS28875 or ECPA25_RS01365)

17. Hydrolysis of Glycyl-L-tyrosine, EC 3.4.11.23
   Glycyl-L-tyrosine + H2O <-> Glycine + L-tyrosine  (cytosol)
   Genes: ECPA25_RS00170 or ECPA25_RS01610 or ECPA25_RS11020 or ECPA25_RS20955 or ECPA25_RS24575 or (ECPA25_RS28870 or ECPA25_RS28875) or ECPA25_RS10375 or (ECPA25_RS01365 or ECPA25_RS28875 or ECPA25_RS28870)

18. Gly-Cys aminopeptidase
   Gly-Cys + H2O -> L-cysteine + Glycine  (cytosol)
   Genes: ECPA25_RS00170 or ECPA25_RS01610 or ECPA25_RS11020 or ECPA25_RS20955 or ECPA25_RS24575 or (ECPA25_RS28875 or ECPA25_RS28870) or ECPA25_RS10375 or (ECPA25_RS01365 or ECPA25_RS28875 or ECPA25_RS28870)